chlorosalicylate degradation in an organism or community that the file does not name
Subsystem of AC (cumbof/muODE), a genome-scale metabolic model of an organism or community that the file does not name. It holds 3 reactions and 1 gene.

reaction | equation | compartment | EC | gene rule | PMID
3-oxoadipate:NAD+ oxidoreductase | H+ + NADH + Maleylacetate -> NAD + 3-Oxoadipate | cytosol | 1.3.1.32 | CP102254_1_1809 | -
3-oxoadipate:NADP+ oxidoreductase | H+ + NADPH + Maleylacetate -> NADP + 3-Oxoadipate | cytosol | 1.3.1.32 | CP102254_1_1809 | -
maleylacetate reductase | H+ + NADH + 5-Methylmaleylacetate -> NAD + 2-Methyl-3-oxoadipate | cytosol | 1.3.1.32 | CP102254_1_1809 | -